AGORA 1.03 Faecalibacterium prausnitzii A2-165: Phenylalanine metabolism
Organism: Faecalibacterium prausnitzii A2-165
12 reactions and 16 genes.

reaction | equation | compartment | EC | gene rule | PMID
AROH: L-Arogenate hydro-lyase | L-Arogenate + proton → carbon dioxide + Water + L-phenylalanine | cytosol | 4.2.1.51, 4.2.1.91 | g.1372.peg.353 | -
PHETA1: Phenylalanine Transaminase | 2-Oxoglutarate + L-phenylalanine ⇌ L-glutamate(1-) + keto-phenylpyruvate | cytosol | 2.6.1.1, 2.6.1.5, 2.6.1.57 | g.1372.peg.2388 or (unknown gene and g.1372.peg.2044) | -
DDPA: 3-deoxy-D-arabino-heptulosonate 7-phosphate synthetase | D-Erythrose 4-phosphate + Water + Phosphoenolpyruvate → 2-Dehydro-3-deoxy-D-arabino-heptonate 7-phosphate + hydrogenphosphate | cytosol | 2.5.1.54 | (g.1372.peg.369 or g.1372.peg.92) and unknown genes | -
DHQS: 3-dehydroquinate synthase | 2-Dehydro-3-deoxy-D-arabino-heptonate 7-phosphate → 3-Dehydroquinate + hydrogenphosphate | cytosol | 4.2.3.4 | g.1372.peg.743 | -
DHQTi: 3-dehydroquinate dehydratase, irreversible | 3-Dehydroquinate → 3-Dehydroshikimate + Water | cytosol | 4.2.1.10 | g.1372.peg.1429 or g.1372.peg.460 | -
SHK3Dr: shikimate dehydrogenase | 3-Dehydroshikimate + proton + Nicotinamide adenine dinucleotide phosphate - reduced ⇌ Nicotinamide adenine dinucleotide phosphate + Shikimate | cytosol | 1.1.1.25, 1.1.1.282 | g.1372.peg.599 | -
SHKK: shikimate kinase | ATP + Shikimate → ADP + proton + Shikimate 5-phosphate | cytosol | 2.7.1.71 | 411483.3.peg.15 | -
PSCVT: 3-phosphoshikimate 1-carboxyvinyltransferase | Phosphoenolpyruvate + Shikimate 5-phosphate ⇌ 5-O-(1-Carboxyvinyl)-3-phosphoshikimate + hydrogenphosphate | cytosol | 2.5.1.19 | 411483.3.peg.12 | -
CHORS: chorismate synthase | 5-O-(1-Carboxyvinyl)-3-phosphoshikimate → chorismate + hydrogenphosphate | cytosol | 4.2.3.5 | 411483.3.peg.16 | -
CHORM: chorismate mutase | chorismate → Prephenate | cytosol | 5.4.99.5 | 411483.3.peg.18 | -
LARGNAT: L-arogenate:2-oxoglutarate aminotransferase | L-Arogenate + Oxaloacetate ⇌ L-aspartate(1-) + Prephenate | cytosol | - | 411483.3.peg.2522 or 411483.3.peg.398 or 411483.3.peg.542 | -
PPNDH: prephenate dehydratase | proton + Prephenate → carbon dioxide + Water + keto-phenylpyruvate | cytosol | 4.2.1.51, 4.2.1.91 | 411483.3.peg.18 | -